333849.47 (emmamglass/PATHGENN): Arginine and proline metabolism
Organism: Enterococcus faecium DO
18 reactions and 23 genes.
The model file names no subsystems; reactions are grouped by the subsystem or pathway that their identifiers have in BiGG, VMH, KEGG or MetaCyc, so a group may be only a fragment of its pathway.
The model names genes by KEGG entries, such as efc:EFAU004_00894. These are probably homologs, not this organism's own genes.

- 4-Guanidinobutanamide + H2O => 4-Guanidinobutanoate + NH3 in the cytosol. 4-Guanidinobutanamide amidohydrolase (EC 3.5.1.4), encoded by efc:EFAU004_00894 or lagg:B0E33_10030 or vei:Veis_0353.
- L-Arginine + H2O => Citrulline + NH3 in the cytosol. ARGININE-DEIMINASE-RXN (EC 3.5.3.6), encoded by efc:EFAU004_01736.
- trans-4-Hydroxy-L-proline + NAD <=> 3-Hydroxy-L-1-pyrroline-5-carboxylate + NADH + 2 H+ in the cytosol. HPROa (EC 1.5.1.2), encoded by fpla:A4U99_07255 or efc:EFAU004_02640.
- NADP + trans-4-Hydroxy-L-proline <=> NADPH + 2 H+ + 3-Hydroxy-L-1-pyrroline-5-carboxylate in the cytosol. L-hydroxyproline dehydrogenase (NADP) (EC 1.5.1.2), encoded by fpla:A4U99_07255 or efc:EFAU004_02640.
- Putrescine + Acetyl-CoA => N-Acetylputrescine + CoA + H+ in the cytosol. Acetyl-Coa:Putrescine N-Acetyltransferase (EC 2.3.1.57), encoded by fnu:FN1057 or ful:C4N20_06050.
- Ornithine + Carbamoylphosphate => Phosphate + H+ + Citrulline in the cytosol. Carbamoyl-phosphate:L-ornithine carbamoyltransferase (EC 2.1.3.3), encoded by stq:Spith_0607 or efc:EFAU004_01735 or csci:HDCHBGLK_00892.
- Allophanate + H2O + 3 H+ => 2 CO2 + 2 NH3 in the cytosol. Urea-1-carboxylate amidohydrolase (EC 3.5.1.54), encoded by ndp:E2C04_14660.
- (2S,4R)-2-amino-4-hydroxypentanedioate + 2-Oxoglutarate <=> (2R)-2-hydroxy-4-oxopentanedioate + L-Glutamate in the cytosol. L-erythro-4-Hydroxyglutamate:2-oxoglutarate aminotransferase (EC 2.6.1.1, 2.6.1.23), encoded by thq:T2812B_07765.
- Acetyl-CoA + L-Glutamate => N-Acetyl-L-glutamate + CoA + H+ in the cytosol. Amino-Acid N-Acetyltransferase (EC 2.3.1.1), encoded by ade:Adeh_1022 or dsy:DSY1415.
- ATP + L-Glutamate <=> L-Glutamyl 5-phosphate + ADP in the cytosol. ATP-L-glutamate 5-phosphotransferase (EC 2.7.2.11), encoded by efc:EFAU004_02662.
- NADPH + H+ + L-Glutamyl 5-phosphate => L-Glutamate5-semialdehyde + NADP + Phosphate in the cytosol. Glutamate-5-Semialdehyde Dehydrogenase, Glyoxysome (EC 1.2.1.41), encoded by efc:EFAU004_02663.
- gamma-Glutamyl-GABA + H2O <=> L-Glutamate + GABA in the cytosol. 4-(Glutamylamino)butanoate amidohydrolase (EC 3.5.1.94), encoded by kqu:AVR78_13930.
- Creatinine + H2O + H+ <=> N-Methylhydantoin + NH3 in the cytosol. Creatinine iminohydrolase (EC 3.5.4.1, 3.5.4.21), encoded by sfa:Sfla_2548.
- 2 H2O + ATP + N-Methylhydantoin => N-Carbamoylsarcosine + ADP + Phosphate + 2 H+ in the cytosol. N-Methylimidazolidine-2,4-dione amidohydrolase (ATP-hydrolysing) (EC 3.5.2.14), encoded by efu:HMPREF0351_10234.
- Creatinine + H2O <=> Creatine in the cytosol. Creatinine amidohydrolase (EC 3.5.2.10), encoded by crs:FQB35_12790.
- Ornithine => L-Proline + NH3 in the cytosol. L-Ornithine Ammonia-Lyase (Cyclizing; L-Proline-Forming) (EC 4.3.1.12), encoded by car:cauri_1343 or efu:HMPREF0351_12084.
- L-Proline + NADP <=> 1-Pyrroline-5-carboxylate + NADPH + 2 H+ in the cytosol. 1-pyrroline-5-carboxylate reductase (EC 1.5.1.2), encoded by fpla:A4U99_07255 or efc:EFAU004_02640.
- NAD + L-Proline <=> NADH + 2 H+ + 1-Pyrroline-5-carboxylate in the cytosol. 1-pyrroline-5-carboxylate reductase (EC 1.5.1.2), encoded by fpla:A4U99_07255 or efc:EFAU004_02640.

Genes: efc:EFAU004_00894, lagg:B0E33_10030, vei:Veis_0353, efc:EFAU004_01736, fpla:A4U99_07255, efc:EFAU004_02640, fnu:FN1057, ful:C4N20_06050, stq:Spith_0607, efc:EFAU004_01735, csci:HDCHBGLK_00892, ndp:E2C04_14660, thq:T2812B_07765, sfa:Sfla_2548, ade:Adeh_1022, dsy:DSY1415, efc:EFAU004_02662, crs:FQB35_12790, car:cauri_1343, efu:HMPREF0351_12084, efc:EFAU004_02663, efu:HMPREF0351_10234, kqu:AVR78_13930